AGORA2 Escherichia coli TW14425: Unassigned
Organism: Escherichia coli TW14425
5 reactions and 3 genes.

- ATP + H+ + Propionate -> Propinol adenylate + Diphosphate in the cytosol. Propanoate:CoA ligase (AMP-forming) irreversible, encoded by TW14425_RS0114645.
- Propinol adenylate + CoA <-> AMP + H+ + Propanoyl-CoA in the cytosol. Propinol Adenylate:Coa Ligase (AMP-Forming) Ec:6.2.1.17 Ec:6.2.1.1, encoded by TW14425_RS0114645. MetaNetX MNXR5630.
- ATP + D-glycerate -> 3-Phospho-D-glycerate + ADP + H+ in the cytosol. ATP:(R)-Glycerate 3-Phosphotransferase Ec:2.7.1.31, encoded by TW14425_RS0107760. MetaNetX MNXR2756.
- Isocitrate + NADP+ <-> oxalatosuccinate(3-) + H+ + NADPH in the cytosol. Isocitrate:NADP+ Oxidoreductase (Decarboxylating) Ec:1.1.1.42, encoded by TW14425_RS0102885. KEGG R01899; MetaNetX MNXR105340.
- oxalatosuccinate(3-) + H+ -> 2-Oxoglutarate + CO2 in the cytosol. Oxalosuccinate:NADP+ Oxidoreductase (Decarboxylating) Ec:1.1.1.42, encoded by TW14425_RS0102885. KEGG R00268; MetaNetX MNXR105305.